B_producta (DriesClose/Validation-PaRMMoSaHN): phenylethanol biosynthesis
Organism: an organism or community that the file does not name
35 reactions and 10 genes.

1. Ethanol:NAD+ oxidoreductase (rxn00543_c0), EC 1.1.1.1
   NAD + Ethanol <-> H+ + NADH + Acetaldehyde  (cytosol)
   Genes: OCPOBL_15640
   KEGG R00754; MetaNetX MNXR95725

2. Glycerol:NAD+ oxidoreductase (rxn00763_c0), EC 1.1.1.1
   NAD + Glycerol <-> H+ + NADH + D-Glyceraldehyde  (cytosol)
   Genes: OCPOBL_05505 or OCPOBL_15640 or OCPOBL_23490
   KEGG R01036; MetaNetX MNXR95709

3. Retinol:NAD+ oxidoreductase (rxn01530_c0), EC 1.1.1.1
   NAD + Retinol <-> H+ + NADH + Retinal  (cytosol)
   Genes: OCPOBL_15640
   KEGG R02124; MetaNetX MNXR103439

4. Tryptamine:oxygen oxidoreductase(deaminating)(flavin-containing) (rxn01564_c0), EC 1.4.3.4, 1.4.3.9
   H2O + O2 + Tryptamine -> H2O2 + NH3 + Indoleacetaldehyde  (cytosol)
   Genes: OCPOBL_01345 or OCPOBL_01800
   KEGG R02173; MetaNetX MNXR104952

5. Propane-1,3-diol:NAD+ 1-oxidoreductase (rxn01710_c0), EC 1.1.1.1
   H+ + NADH + Propanal <-> NAD + Optal  (cytosol)
   Genes: OCPOBL_06500 or OCPOBL_08295 or OCPOBL_14770 or OCPOBL_15640 or OCPOBL_18875 or OCPOBL_27465
   KEGG R02377; MetaNetX MNXR95727

6. Tyramine:oxygen oxidoreductase(deaminating)(flavin-containing) (rxn01715_c0), EC 1.4.3.4, 1.4.3.9
   H2O + O2 + Tyramine -> H2O2 + NH3 + 4-Hydroxyphenylacetaldehyde  (cytosol)
   Genes: OCPOBL_01345 or OCPOBL_01800
   KEGG R02382; MetaNetX MNXR104996

7. 4-Hydroxyphenylethanol:NAD+ oxidoreductase (rxn02996_c0), EC 1.1.1.1
   NAD + Tyrosol <-> H+ + NADH + 4-Hydroxyphenylacetaldehyde  (cytosol)
   Genes: OCPOBL_15640
   KEGG R04304; MetaNetX MNXR108795

8. Aminoacetone:oxygen oxidoreductase(deaminating)(flavin-containing) (rxn01833_c0), EC 1.4.3.4, 1.4.3.9
   H2O + O2 + Aminoacetone -> H2O2 + NH3 + 2-Oxopropanal  (cytosol)
   Genes: OCPOBL_01345 or OCPOBL_01800
   KEGG R02529; MetaNetX MNXR95149

9. 4-[(1R)-2-Amino-1-hydroxyethyl]-1,2-benzenediol:oxygen oxidoreductase(deaminating)(flavin-containing) (rxn01836_c0), EC 1.4.3.4, 1.4.3.9
   H2O + O2 + Arterenol -> H2O2 + NH3 + 3,4-Dihydroxymandelaldehyde  (cytosol)
   Genes: OCPOBL_01345 or OCPOBL_01800
   KEGG R02532; MetaNetX MNXR94988

10. 3,4-Dihydroxyphenylethyleneglycol:NAD+ oxidoreductase (rxn03333_c0), EC 1.1.1.1
   NAD + 3,4-Dihydroxyphenylethyleneglycol <-> H+ + NADH + 3,4-Dihydroxymandelaldehyde  (cytosol)
   Genes: OCPOBL_15640
   KEGG R04880; MetaNetX MNXR94833

11. Phenylethylalcohol:NAD+ oxidoreductase (rxn01902_c0), EC 1.1.1.1
   NAD + 2-phenylethanol <-> H+ + NADH + alpha-Tolualdehyde  (cytosol)
   Genes: OCPOBL_15640
   KEGG R02611; MetaNetX MNXR95722

12. Phenethylamine:oxygen oxidoreductase (deaminating) (rxn01903_c0), EC 1.4.3.4, 1.4.3.9
   H2O + O2 + Phenethylamine -> H2O2 + NH3 + alpha-Tolualdehyde  (cytosol)
   Genes: OCPOBL_01345 or OCPOBL_01800
   KEGG R02613; MetaNetX MNXR102461

13. 5-Hydroxytryptamine:oxygen oxidoreductase(deaminating)(flavin-containing) (rxn02081_c0), EC 1.4.3.4, 1.4.3.9
   H2O + O2 + Serotonin -> H2O2 + NH3 + 5-Hydroxyindoleacetaldehyde  (cytosol)
   Genes: OCPOBL_01345 or OCPOBL_01800
   KEGG R02908; MetaNetX MNXR95082

14. 4-[(1R)-1-Hydroxy-2-(methylamino)ethyl]-1,2-benzenediol:oxygen oxidoreductase(deaminating)(flavin-containing) (rxn02087_c0), EC 1.4.3.4, 1.4.3.9
   H2O + O2 + L-Adrenaline -> H2O2 + Methanamine + 3,4-Dihydroxymandelaldehyde  (cytosol)
   Genes: OCPOBL_01345 or OCPOBL_01800
   KEGG R02919; MetaNetX MNXR107825

15. N-Acetylputrescine:oxygen oxidoreductase(deaminating)(flavin-containing) (rxn02826_c0), EC 1.4.3.4, 1.4.3.9
   H2O + O2 + N-Acetylputrescine -> H2O2 + NH3 + N4-Acetylaminobutanal  (cytosol)
   Genes: OCPOBL_01345 or OCPOBL_01800
   KEGG R04025; MetaNetX MNXR95900

16. 4-(2-Aminoethyl)-1,2-benzenediol:oxygen oxidoreductase(deaminating)(flavin-containing) (rxn02993_c0), EC 1.4.3.4, 1.4.3.9
   H2O + O2 + Dopamine -> H2O2 + NH3 + Protocatechuatealdehyde  (cytosol)
   Genes: OCPOBL_01345 or OCPOBL_01800
   KEGG R04300; MetaNetX MNXR94989

17. N-Methylhistamine:oxygen oxidoreductase (deaminating) (copper-containing) (rxn03195_c0), EC 1.4.3.4, 1.4.3.9
   H2O + O2 + 3-Methylhistamine -> H2O2 + NH3 + Methylimidazoleacetaldehyde  (cytosol)
   Genes: OCPOBL_01345 or OCPOBL_01800
   KEGG R04674; MetaNetX MNXR109037

18. rxn03282 (rxn03282_c0), EC 1.1.1.1
   NAD + 5beta-Cholestane-3alpha,7alpha,26-triol <-> H+ + NADH + 3alpha,7alpha-Dihydroxy-5beta-cholestan-26-al  (cytosol)
   Genes: OCPOBL_15640
   KEGG R04805; MetaNetX MNXR109129

19. 3-Methoxytyramine:oxygen oxidoreductase (deaminating) (copper-containing) (rxn03342_c0), EC 1.4.3.4, 1.4.3.9
   H2O + O2 + 3-Methoxytyramine -> H2O2 + NH3 + 3-Methoxy-4-hydroxyphenylacetaldehyde  (cytosol)
   Genes: OCPOBL_01345 or OCPOBL_01800
   KEGG R04890; MetaNetX MNXR94931

20. L-Normetanephrine:oxygen oxidoreductase (deaminating) (copper-containing) (rxn03345_c0), EC 1.4.3.4, 1.4.3.9
   H2O + O2 + L-Normetanephrine -> H2O2 + NH3 + 3-Methoxy-4-hydroxyphenylglycolaldehyde  (cytosol)
   Genes: OCPOBL_01345 or OCPOBL_01800
   KEGG R04893; MetaNetX MNXR109198

21. L-Metanephrine:oxygen oxidoreductase (deaminating) (flavin-containing) (rxn03346_c0), EC 1.4.3.4, 1.4.3.9
   H2O + O2 + L-Metanephrine -> H2O2 + Methanamine + 3-Methoxy-4-hydroxyphenylglycolaldehyde  (cytosol)
   Genes: OCPOBL_01345 or OCPOBL_01800
   KEGG R04894; MetaNetX MNXR109199

22. 3-Hydroxykynurenamine:oxygen oxidoreductase(deaminating)(flavin-containing) (rxn03358_c0), EC 1.4.3.4, 1.4.3.9
   O2 + 3-Hydroxykynurenamine -> H2O2 + NH3 + Quinoline-4,8-diol  (cytosol)
   Genes: OCPOBL_01345 or OCPOBL_01800
   KEGG R04907; MetaNetX MNXR94907

23. 5-Hydroxykynurenamine:oxygen oxidoreductase(deaminating)(flavin-containing) (rxn03359_c0), EC 1.4.3.4, 1.4.3.9
   O2 + 5-Hydroxykynurenamine -> H2O2 + NH3 + Quinoline-4,6-diol  (cytosol)
   Genes: OCPOBL_01345 or OCPOBL_01800

24. 3-Methylbutanol:NAD(P) oxidoreductase (rxn03955_c0), EC 1.1.1.1
   NAD + Isoamyl alcohol <-> H+ + NADH + 3-Methylbutanal  (cytosol)
   Genes: OCPOBL_15640
   MetaNetX MNXR95720

25. 1-hydroxymethylnaphthalene:NAD+ oxidoreductase (rxn04726_c0), EC 1.1.1.1
   NAD + 1-Naphthalenemethanol <-> H+ + NADH + 1-Naphthaldehyde  (cytosol)
   Genes: OCPOBL_15640
   KEGG R06917; MetaNetX MNXR110642

26. (2-naphthyl)methanol:NAD+ oxidoreductase (rxn04736_c0), EC 1.1.1.1
   NAD + (2-Naphthyl)methanol <-> H+ + NADH + 2-Naphthaldehyde  (cytosol)
   Genes: OCPOBL_15640
   KEGG R06927; MetaNetX MNXR110652

27. Trichloroethanol:NAD+ oxidoreductase (rxn04908_c0), EC 1.1.1.1
   H+ + NADH + Chloral hydrate -> H2O + NAD + Trichloroethanol  (cytosol)
   Genes: OCPOBL_15640
   KEGG R07105; MetaNetX MNXR110813

28. alcophosphamide:NAD+ oxidoreductase (rxn11809_c0), EC 1.1.1.1
   H+ + NADH + Aldophosphamide <-> NAD + Alcophosphamide  (cytosol)
   Genes: OCPOBL_15640
   KEGG R08281; MetaNetX MNXR111836

29. 2-phenyl-1,3-propanediol monocarbamate:NAD+ oxidoreductase (rxn11834_c0), EC 1.1.1.1
   NAD + 2-Phenyl-1,3-propanediol monocarbamate <-> H+ + NADH + 3-Carbamoyl-2-phenylpropionaldehyde  (cytosol)
   Genes: OCPOBL_15640
   KEGG R08306; MetaNetX MNXR111858

30. 4-hydroxy-5-phenyltetrahydro-1,3-oxazin-2-one:NAD+ oxidoreductase (rxn11838_c0), EC 1.1.1.1
   NAD + 4-Hydroxy-5-phenyltetrahydro-1,3-oxazin-2-one <-> H+ + NADH + 5-Phenyl-1,3-oxazinane-2,4-dione  (cytosol)
   Genes: OCPOBL_15640
   KEGG R08310; MetaNetX MNXR111862

31. didemethylcitalopram:oxygen oxidoreductase(deaminating)(flavin-containing) (rxn11875_c0), EC 1.4.3.4, 1.4.3.9
   H2O + O2 + Didemethylcitalopram -> H2O2 + NH3 + Citalopram aldehyde  (cytosol)
   Genes: OCPOBL_01345 or OCPOBL_01800
   KEGG R08348; MetaNetX MNXR97217

32. Citalopram:oxygen oxidoreductase(deaminating)(flavin-containing) (rxn12038_c0), EC 1.4.3.4, 1.4.3.9
   H2O + O2 + Citalopram -> H2O2 + (CH3)2NH + Citalopram aldehyde  (cytosol)
   Genes: OCPOBL_01345 or OCPOBL_01800
   KEGG R08346; MetaNetX MNXR111897

33. Demethylcitalopram:oxygen oxidoreductase(deaminating)(flavin-containing) (rxn12039_c0), EC 1.4.3.4, 1.4.3.9
   H2O + O2 + Demethylcitalopram -> H2O2 + Methanamine + Citalopram aldehyde  (cytosol)
   Genes: OCPOBL_01345 or OCPOBL_01800
   KEGG R08347; MetaNetX MNXR111898

34. trans-3-Chloro-2-propene-1-ol:NAD+ oxidoreductase (rxn14054_c0), EC 1.1.1.1
   NAD + trans-3-Chloro-2-propene-1-ol <-> H+ + NADH + 3-Chloroallyl aldehyde  (cytosol)
   Genes: OCPOBL_15640
   KEGG R05233; MetaNetX MNXR109409

35. cis-3-Chloro-2-propene-1-ol:NAD+ oxidoreductase (rxn14089_c0), EC 1.1.1.1
   NAD + cis-3-Chloro-2-propene-1-ol <-> H+ + NADH + cis-3-Chloroallyl aldehyde  (cytosol)
   Genes: OCPOBL_15640
   KEGG R05234; MetaNetX MNXR109410

Genes: OCPOBL_15640, OCPOBL_05505, OCPOBL_23490, OCPOBL_01345, OCPOBL_01800, OCPOBL_06500, OCPOBL_08295, OCPOBL_14770, OCPOBL_18875, OCPOBL_27465